Tyrosine metabolism in Acaryochloris marina MBIC11017
Subsystem of Acaryochloris marina MBIC11017 (bernardnguyen/RetSynth), a genome-scale metabolic model of Acaryochloris marina MBIC11017. It holds 5 reactions and 7 genes.
The model file names no subsystems; reactions are grouped by the subsystem or pathway that their identifiers have in BiGG, VMH, KEGG or MetaCyc, so a group may be only a fragment of its pathway.

reaction | equation | compartment | EC | gene rule | PMID
rxn00529_c: L-tyrosine carboxy-lyase (tyramine-forming) | H+ + L-Tyrosine => CO2 + Tyramine | cytosol | 4.1.1.25, 4.1.1.28 | 329726_._14_._peg_._4218 | -
rxn01717_c: S-Adenosyl-L-methionine:tyramine N-methyltransferase | S-Adenosyl-L-methionine + Tyramine <=> S-Adenosyl-homocysteine + H+ + N-Methyltyramine | cytosol | 2.1.1.27 | 329726_._14_._peg_._3402 | -
rxn01499_c: 3,4-Dihydroxy-L-phenylalanine carboxy-lyase | H+ + L-Dopa <=> CO2 + Dopamine | cytosol | 4.1.1.25, 4.1.1.28 | 329726_._14_._peg_._4218 | -
rxn03041_c: 5-Oxopent-3-ene-1,2,5-tricarboxylate carboxy-lyase | H+ + 5-Carboxy-2-oxohept-3-enedioate => CO2 + 2-Hydroxyhepta-2,4-dienedioate | cytosol | 4.1.1.68 | 329726_._14_._peg_._1682 | -
rxn03333_c: 3,4-Dihydroxyphenylethyleneglycol:NAD+ oxidoreductase | NAD + 3,4-Dihydroxyphenylethyleneglycol <=> NADH + H+ + 3,4-Dihydroxymandelaldehyde | cytosol | 1.1.1.1 | 329726_._14_._peg_._1189 or 329726_._14_._peg_._367 or 329726_._14_._peg_._4464 or 329726_._14_._peg_._7029 | -